Nitrogen metabolism in Lactobacillus fermentum ATCC 14931
Subsystem of AGORA 1.03 Lactobacillus fermentum ATCC 14931, a genome-scale metabolic model of Lactobacillus fermentum ATCC 14931. It holds 4 reactions and 4 genes.

reaction | equation | compartment | EC | gene rule | PMID
carbamate hydro-lyase | Carbamate + 2 proton <-> carbon dioxide + Ammonium | cytosol | - | - | -
Nitrous-oxide:(acceptor) oxidoreductase (NO-forming) | 2 Nitric oxide [extracellular space] + Ubiquinol-8 [cytosol] <-> Water [extracellular space] + Nitrous oxide [extracellular space] + Ubiquinone-8 [cytosol] | several | - | 525325.3.peg.277 | -
Nitrate reductase (Ubiquinol-8) | 2 proton [cytosol] + Nitrate [cytosol] + Ubiquinol-8 [cytosol] -> Water [cytosol] + 2 proton [extracellular space] + Nitrite [cytosol] + Ubiquinone-8 [cytosol] | several | - | 525325.3.peg.1288 and 525325.3.peg.1289 and 525325.3.peg.1290 | -
Nitrate reductase (Menaquinol-8) | 2 proton [cytosol] + Menaquinol 8 [cytosol] + Nitrate [cytosol] -> Water [cytosol] + 2 proton [extracellular space] + Menaquinone 8 [cytosol] + Nitrite [cytosol] | several | - | 525325.3.peg.1288 and 525325.3.peg.1289 and 525325.3.peg.1290 | -

Genes: 525325.3.peg.277, 525325.3.peg.1288, 525325.3.peg.1289, 525325.3.peg.1290